One subsystem of MegaModel for ASV00516;seqs=38063;samples=113 from 1 members (ModelSEED/MicrobiomeNotebooks), a genome-scale metabolic model of an organism or community that the file does not name: 3 reactions and 2 genes.
The model file names no subsystems; reactions are grouped by the subsystem or pathway that their identifiers have in BiGG, VMH, KEGG or MetaCyc, so a group may be only a fragment of its pathway.

1. adenosylcobinamide-phosphate synthase, EC 6.3.1.10
   adenosyl-cobyric acid + 1-Aminopropan-2-ol + ATP -> Adenosyl cobinamide + ADP + proton + hydrogenphosphate  (cytosol)
   Genes: Candidatus_Borkfalki_ceftriaxoniphila_HDS1380.RAST.CDS.557

2. adenosylcobinamide-phosphate synthase, EC 6.3.1.10
   D-1-Aminopropan-2-ol O-phosphate + adenosyl-cobyric acid + ATP -> Adenosyl cobinamide phosphate + ADP + proton + hydrogenphosphate  (cytosol)
   Genes: Candidatus_Borkfalki_ceftriaxoniphila_HDS1380.RAST.CDS.557

3. precorrin-8X methylmutase, EC 5.4.1.2
   cobalt-precorrin 8 <-> Cobyrinate  (cytosol)
   Genes: Candidatus_Borkfalki_ceftriaxoniphila_HDS1380.RAST.CDS.564

Genes: Candidatus_Borkfalki_ceftriaxoniphila_HDS1380.RAST.CDS.557, Candidatus_Borkfalki_ceftriaxoniphila_HDS1380.RAST.CDS.564

Subsystem: Vitamins and Cofactor Biosynthesis